One subsystem of Saccharomyces cerevisiae S288c (tkn-tub/bioelectrodynamics), a genome-scale metabolic model of Saccharomyces cerevisiae S288C: 16 reactions.
The model file names no subsystems; reactions are grouped by the subsystem or pathway that their identifiers have in BiGG, VMH, KEGG or MetaCyc, so a group may be only a fragment of its pathway.

1. alcohol dehydrogenase glycerol NADP
   D Glyceraldehyde + H + Nicotinamide adenine dinucleotide phosphate reduced => Glycerol + NADP+  (AUXOS)

2. Glycerol dehydrogenase NADP dependent
   Glycerol + NADP+ => Dihydroxyacetone + H + Nicotinamide adenine dinucleotide phosphate reduced  (AUXOS)

3. dihydroxyacetone kinase
   ATP + Dihydroxyacetone => ADP + Dihydroxyacetone phosphate + H  (AUXOS)

4. alcohol dehydrogenase glycerol NADP
   D Glyceraldehyde + H + Nicotinamide adenine dinucleotide phosphate reduced => Glycerol + NADP+  (PROTS)

5. Glycerol dehydrogenase NADP dependent
   Glycerol + NADP+ => Dihydroxyacetone + H + Nicotinamide adenine dinucleotide phosphate reduced  (PROTS)

6. dihydroxyacetone kinase
   ATP + Dihydroxyacetone => ADP + Dihydroxyacetone phosphate + H  (PROTS)

7. glycerol 3 phosphate dehydrogenase NAD mitochondrial
   Dihydroxyacetone phosphate + H + Nicotinamide adenine dinucleotide reduced => Glycerol 3 phosphate + NAD+  (AUXOS)

8. glycerol 3 phosphate dehydrogenase FAD mitochondrial
   FAD + Glycerol 3 phosphate => Dihydroxyacetone phosphate + FADH2  (AUXOS)

9. glycerol 3 phosphate dehydrogenase NAD mitochondrial
   Dihydroxyacetone phosphate + H + Nicotinamide adenine dinucleotide reduced => Glycerol 3 phosphate + NAD+  (PROTS)

10. glycerol 3 phosphate dehydrogenase FAD mitochondrial
   FAD + Glycerol 3 phosphate => Dihydroxyacetone phosphate + FADH2  (PROTS)

11. phosphatidylcholine diacylglycerol acyltransferase
   1 2 Diacylglycerol yeast specific + Phosphatidylcholine yeast specific => 1 Acyl sn glycerol 3 phosphocholine yeast specific + triglyceride yeast specific  (AUXOS)

12. Triacylglycerol lipase yeast specific
   H2O + 0.01 triglyceride yeast specific => 0.01 1 2 Diacylglycerol yeast specific + 0.02 Decanoate n C100 + 0.06 Dodecanoate n C120 + H + 0.27 Hexadecanoate n C160 + 0.17 Hexadecenoate n C161 + 0.05 octadecanoate n C180 + 0.24 octadecenoate n C181 + 0.09 octadecadienoate n C182 + 0.1 tetradecanoate n C140  (AUXOS)

13. triglycerol synthesis
   0.01 1 2 Diacylglycerol yeast specific + 0.02 Decanoyl CoA n C100CoA + 0.06 Dodecanoyl CoA n C120CoA + 0.17 Hexadecenoyl CoA n C161CoA + 0.09 Octadecynoyl CoA n C182CoA + 0.24 Octadecenoyl CoA n C181CoA + 0.27 Palmitoyl CoA n C160CoA + 0.05 Stearoyl CoA n C180CoA + 0.1 Tetradecanoyl CoA n C140CoA => CoA + 0.01 triglyceride yeast specific  (AUXOS)

14. phosphatidylcholine diacylglycerol acyltransferase
   1 2 Diacylglycerol yeast specific + Phosphatidylcholine yeast specific => 1 Acyl sn glycerol 3 phosphocholine yeast specific + triglyceride yeast specific  (PROTS)

15. Triacylglycerol lipase yeast specific
   H2O + 0.01 triglyceride yeast specific => 0.01 1 2 Diacylglycerol yeast specific + 0.02 Decanoate n C100 + 0.06 Dodecanoate n C120 + H + 0.27 Hexadecanoate n C160 + 0.17 Hexadecenoate n C161 + 0.05 octadecanoate n C180 + 0.24 octadecenoate n C181 + 0.09 octadecadienoate n C182 + 0.1 tetradecanoate n C140  (PROTS)

16. triglycerol synthesis
   0.01 1 2 Diacylglycerol yeast specific + 0.02 Decanoyl CoA n C100CoA + 0.06 Dodecanoyl CoA n C120CoA + 0.17 Hexadecenoyl CoA n C161CoA + 0.09 Octadecynoyl CoA n C182CoA + 0.24 Octadecenoyl CoA n C181CoA + 0.27 Palmitoyl CoA n C160CoA + 0.05 Stearoyl CoA n C180CoA + 0.1 Tetradecanoyl CoA n C140CoA => CoA + 0.01 triglyceride yeast specific  (PROTS)

Subsystem: Glycerolipid metabolism